One subsystem of AGORA2 Staphylococcus aureus M1257, a genome-scale metabolic model of Staphylococcus aureus M1257, version 2.01: 8 reactions and 8 genes.

reaction | equation | compartment | EC | gene rule | PMID
L-alanine dehydrogenase | L-alanine + H2O + NAD+ -> H+ + NADH + Ammonium + Pyruvate | cytosol | 1.4.1.1 | 1158482.3.1327.peg or 1158482.3.1594.peg | -
Alanine Racemase | L-alanine <-> D-alanine | cytosol | 5.1.1.1 | 1158482.3.1941.peg | -
D-alanine--D-alanine ligase (EC 6.3.2.4) | 2 D-alanine + ATP -> ADP + D-Alanyl-D-alanine + H+ + phosphate | cytosol | 6.3.2.4 | - | -
Argininosuccinate Lyase | N(omega)-(L-Arginino)succinate <-> L-arginine + Fumarate | cytosol | 4.3.2.1 | 1158482.3.1796_25.peg or 1158482.3.849_26.peg | -
Argininosuccinate Synthase | L-aspartate + ATP + L-citrulline -> AMP + N(omega)-(L-Arginino)succinate + H+ + Diphosphate | cytosol | 6.3.4.5 | 1158482.3.850_23.peg | -
Asparagine Synthase (Glutamine-Hydrolysing) | L-aspartate + ATP + L-glutamine + H2O -> AMP + L-asparagine + L-glutamate + H+ + Diphosphate | cytosol | 6.3.5.4 | - | -
L-Asparagine Amidohydrolase / Cyanoamino Acid Metabolism / Nitrogen Metabolism Ec:3.5.1.1 Ec:3.5.1.38 | L-asparagine + H2O -> L-aspartate + Ammonium | cytosol | 3.5.1.38 | 1158482.3.1365_15.peg | -
Aspartate Transaminase | 2-Oxoglutarate + L-aspartate <-> L-glutamate + Oxaloacetate | cytosol | 2.6.1.1 | 1158482.3.1825.peg | -

Subsystem: Alanine and aspartate metabolism